# Cationic antimicrobial peptide (CAMP) resistance - Rickettsia rickettsii Hlp#2
KEGG pathway rrp01503
Organism: Rickettsia rickettsii Hlp#2 (Prokaryotes > Bacteria > Alphaproteobacteria > Rickettsia)
Projected from a reference pathway through KEGG orthologs, so not all of it need apply to this organism.
Class: Human Diseases > Drug resistance: antimicrobial

Interactions and regulation (reference wiring, genes placed by orthology):
* RPK_00035 [lpxA] activates KDO2-lipid A.

Genes:
* RPK_00035: UDP-N-acetylglucosamine acyltransferase [K00677; EC 2.3.1.129]
* RPK_00920: endopeptidase [K04771; EC 3.4.21.107]
* RPK_01700: outer membrane protein tolC precursor [K12340]
